AGORA2 Escherichia coli P0299438 4: Heme synthesis
Organism: Escherichia coli P0299438 4
9 reactions and 8 genes.

- Fe2+ + Protoporphyrin → 2 proton + Protoheme in the cytosol. Ferrochelatase, Cytosol, encoded by ECP02994384_RS02790. MetaNetX MNXR70157.
- Farnesyl diphosphate + Water + Protoheme → Heme O + Diphosphate in the cytosol. Heme O synthase (EC 2.5.1.-), encoded by ECP02994384_RS02550. MetaNetX MNXR83103.
- L-Glutamate 1-semialdehyde ⇌ 5-Amino-4-oxopentanoate in the cytosol. glutamate-1-semialdehyde aminotransferase (EC 5.4.3.8), encoded by ECP02994384_RS00830. MetaNetX MNXR2422.
- 2 5-Amino-4-oxopentanoate → 2 Water + proton + Porphobilinogen in the cytosol. Porphobilinogen Synthase (EC 4.2.1.24), encoded by ECP02994384_RS02260. Rhea 24067; KEGG R00036; MetaNetX MNXR103095.
- Water + 4 Porphobilinogen → Hydroxymethylbilane + 4 Ammonium in the cytosol. Hydroxymethylbilane Synthase (EC 2.5.1.61, 4.3.1.8), encoded by ECP02994384_RS21935. Rhea 13188; KEGG R00084; MetaNetX MNXR100658.
- Hydroxymethylbilane → Water + Uroporphyrinogen III in the cytosol. Uroporphyrinogen-Iii Synthase (EC 4.2.1.75), encoded by ECP02994384_RS21930. KEGG R03165; MetaNetX MNXR105139.
- 4 proton + Uroporphyrinogen III → 4 Carbon dioxide + Coproporphyrinogen III in the cytosol. Uroporphyrinogen Decarboxylase (Uroporphyrinogen Iii) (EC 4.1.1.37), encoded by ECP02994384_RS22935. KEGG R03197; MetaNetX MNXR105140.
- Coproporphyrinogen III + 2 proton + O2 → 2 Carbon dioxide + 2 Water + Protoporphyrinogen IX in the cytosol. Coproporphyrinogen Oxidase (O2 Required) (EC 1.3.3.3), encoded by ECP02994384_RS14060. Rhea 18260; KEGG R03220; MetaNetX MNXR96880.
- UroporphyrinogenI + 4 proton → 4 Carbon dioxide + Coproporphyrinogen I in the cytosol. uroporphyrinogen decarboxylase (uroporphyrinogen I) (EC 4.1.1.37), encoded by ECP02994384_RS22935. MetaNetX MNXR5289.

Genes: ECP02994384_RS14060, ECP02994384_RS02790, ECP02994384_RS00830, ECP02994384_RS02550, ECP02994384_RS21935, ECP02994384_RS02260, ECP02994384_RS21930, ECP02994384_RS22935